# Cardiolipin Biosynthesis CL(14:1(11Z)/15:0/15:1(9Z)/22:0) (SMP0008878, PW009736)

Organism: Saccharomyces cerevisiae
Category: Metabolite Pathway / Metabolic

## Summary
The biosynthesis of cardiolipin (CL) begins in the endoplasmic reticulum. Glycerone phosphate interacts with an NADPH resulting in the release of NADP and glycerol 3-phosphate. Glycerol 3-phosphate reacts with glycerol-3-phosphate O-acyltransferase resulting in the release of 1-acyl-sn-glycerol 3-phosphate (lysophosphatidic acid or LysoPA). The resulting compound reacts with an acyl-CoA via lysophosphatidate acyltransferase, resulting in the release of a phosphatidic acid (PA or 1,2-diacyl-sn-glycerol 3-phosphate). Phosphatidic acid is transported to the mitochondrial outer membrane. Once in, it gets transported into the mitochondrial inner membrane. The phosphatidic acid reacts with cytidine triphosphate through a phosphatidate cytidyltransferase resulting in the release of a CDP-diacylglycerol (CDP-DG). The resulting compound reacts with a glycerol 3-phosphate through a CDP-diacylglycerol-glycerol-3-phosphate 3-phosphatidyltransferase resulting in the release of cytidine monophosphate and phosphatidylglycerophosphate (PGP). PGP reacts with phosphatidylglycerophosphatase GEP4 resulting in the release of phosphatidylglycerol (PG). PG reacts with a CDP-DG through a cardiolipin synthase resulting in the release of CL and cytidine monophosphate. Cardiolipin remodelling begins with the removal of an acyl chain to form 1-monolysocardiolipin (1-MLCL) via the lipase Cld1p. This is followed by the enzyme Taz1p transferring an acyl chain from a phospholipid (e.g. phosphatidylcholine) to reform cardiolipin.

## Reactions
1. Hydrogen Ion + Glycerone phosphate + NADPH => NADP + Glycerol 3-phosphate
2. (2E)-Hexadecenoyl-CoA + Glycerol 3-phosphate => Coenzyme A + 1-palmitoylglycerol 3-phosphate; enzyme: Glycerol-3-phosphate O-acyltransferase (GPT2, SCT1)
3. Palmityl-CoA + 1-palmitoylglycerol 3-phosphate => Coenzyme A + PA(14:1(11Z)/15:0); enzyme: oleoyl-CoA: lysophosphatidate acyltransferase (LOA1, ALE1, TGL4, SLC1, TGL5)
4. Transport: PA(14:1(11Z)/15:0) [Mitochondrial Outer Membrane] => PA(14:1(11Z)/15:0) [Inner Membrane]; transporter: Ups1/Mdm35p heterodimer (UPS1, MDM35)
5. Transport: PA(14:1(11Z)/15:0) [Endoplasmic Reticulum] => PA(14:1(11Z)/15:0) [Mitochondrial Outer Membrane]; transporter: ERMES COMPLEX (MMM1, MDM12, MDM10, MDM34)
6. Cytidine triphosphate + Hydrogen Ion + PA(14:1(11Z)/15:0) => CDP-DG(14:1(11Z)/15:0) + Pyrophosphate; enzyme: Phosphatidate cytidylyltransferase (CDS1, TAM41); EC 2.7.7.41
7. CDP-DG(14:1(11Z)/15:0) + Glycerol 3-phosphate => Cytidine monophosphate + PGP(16:0/16:0) + Hydrogen Ion; enzyme: CDP-diacylglycerol--glycerol-3-phosphate 3-phosphatidyltransferase (PGS1); EC 2.7.8.5
8. Water + PGP(16:0/16:0) => PG(16:0/16:0) + Phosphate; enzyme: Phosphatidylglycerophosphatase GEP4, mitochondrial (GEP4); EC 3.1.3.27
9. PG(16:0/16:0) + CDP-DG(15:1(9Z)/22:0) => Cytidine monophosphate + CL(14:1(11Z)/15:0/15:1(9Z)/22:0) + Hydrogen Ion; enzyme: Cardiolipin synthase (CMP-forming) (CRD1); EC 2.7.8.41
10. CL(14:1(11Z)/15:0/15:1(9Z)/22:0) => CL(14:1(11Z)/15:0/15:1(9Z)/22:0) (the change is not specified)
11. CL(14:1(11Z)/15:0/15:1(9Z)/22:0) => 1-MLCL(0:0/16:0/16:0/16:0); enzyme: lipase Cldp1 (CENPK1137D_3078)
12. 1-MLCL(0:0/16:0/16:0/16:0) => 2-MLCL(16:0/16:0/16:0/0:0)
13. 2-MLCL(16:0/16:0/16:0/0:0) => 2-MLCL(16:0/16:0/16:0/0:0) (the change is not specified)
14. 2-MLCL(16:0/16:0/16:0/0:0) => CL(14:1(11Z)/15:0/15:1(9Z)/22:0); enzyme: transacylase Taz1p (CENPK1137D_1833)

## Proteins
Glycerol-3-phosphate O-acyltransferase 2 (GPT2, P36148); Glycerol-3-phosphate O-acyltransferase 1 (SCT1, P32784); acyl-CoA:lyso-phospholipid acyltransferase (ALE1, Q08548); Probable 1-acyl-sn-glycerol-3-phosphate acyltransferase (SLC1, P33333); Lipase 4 (TGL4, P36165); Lysophosphatidic acid:oleoyl-CoA acyltransferase 1 (LOA1, Q06508); Lipase 5 (TGL5, Q12043); CDP-diacylglycerol--glycerol-3-phosphate 3-phosphatidyltransferase (PGS1, P25578); Phosphatidate cytidylyltransferase, mitochondrial (TAM41, P53230); Phosphatidylglycerophosphatase GEP4, mitochondrial (GEP4, P38812); Protein UPS1, mitochondrial (UPS1, Q05776); Mitochondrial distribution and morphology protein 34 (MDM34, P53083); Phosphatidate cytidylyltransferase (CDS1, P38221); Mitochondrial distribution and morphology protein 35 (MDM35, O60200); Maintenance of mitochondrial morphology protein 1 (MMM1, P41800); Mitochondrial distribution and morphology protein 10 (MDM10, P18409); Mitochondrial distribution and morphology protein 12 (MDM12, Q92328); Cardiolipin synthase (CMP-forming) (CRD1, Q07560); lipase Cldp1 (CENPK1137D_3078, N1P9W4); transacylase Taz1p (CENPK1137D_1833, N1NWI7)

## Metabolites
(2E)-Hexadecenoyl-CoA; 1-MLCL(0:0/16:0/16:0/16:0); 1-palmitoylglycerol 3-phosphate; 2-MLCL(16:0/16:0/16:0/0:0); CDP-DG(14:1(11Z)/15:0); CDP-DG(15:1(9Z)/22:0); CL(14:1(11Z)/15:0/15:1(9Z)/22:0); Coenzyme A; Cytidine monophosphate; Cytidine triphosphate; Glycerol 3-phosphate; Glycerone phosphate; Hydrogen Ion; NADP; NADPH; PA(14:1(11Z)/15:0); PG(16:0/16:0); PGP(16:0/16:0); Palmityl-CoA; Phosphate; Pyrophosphate; Water

## References
PMID 8196651, PMID 7961476, PMID 15210723, PMID 7476212, PMID 8789261, PMID 9169874, PMID 11544256, PMID 8196765, PMID 24374639, PMID 7608137, PMID 1332308, PMID 8972579, PMID 8203164